Pool reactions in Homo sapiens
Subsystem of ecModel (SysBioChalmers/EnzymeConstrained_humanModels), a genome-scale metabolic model of Homo sapiens. It holds 32 reactions and 13 genes.

- 0.0001 (10Z)-heptadecenoyl-CoA + 0.0001 (11Z)-docosenoyl-CoA + 0.0001 (11Z)-eicosenoyl-CoA + 0.0001 (11Z,14Z)-eicosadienoyl-CoA + 0.0001 (11Z,14Z,17Z)-eicosatrienoyl-CoA + 0.0001 (13Z)-docosenoyl-CoA + 0.0001 (13Z)-eicosenoyl-CoA + 0.0001 (13Z)-octadecenoyl-CoA + 0.0001 (13Z,16Z)-docosadienoyl-CoA + 0.0001 (15Z)-tetracosenoyl-CoA + 0.0008 (4Z,7Z,10Z,13Z,16Z)-docosapentaenoyl-CoA + 0.0268 (4Z,7Z,10Z,13Z,16Z,19Z)-docosahexaenoyl-CoA + 0.0001 (5Z,8Z,11Z)-eicosatrienoyl-CoA + 0.0068 (5Z,8Z,11Z,14Z,17Z)-eicosapentaenoyl-CoA + 0.0001 (6Z,9Z)-octadecadienoyl-CoA + 0.0024 (6Z,9Z,12Z,15Z)-octadecatetraenoyl-CoA + 0.0001 (6Z,9Z,12Z,15Z,18Z)-tetracosapentaenoyl-CoA + 0.0001 (6Z,9Z,12Z,15Z,18Z,21Z)-tetracosahexaenoyl-CoA + 0.0001 (7Z)-octadecenoyl-CoA + 0.0001 (7Z)-tetradecenoyl-CoA + 0.0008 (7Z,10Z,13Z,16Z)-docosatetraenoyl-CoA + 0.0053 (7Z,10Z,13Z,16Z,19Z)-docosapentaenoyl-CoA + 0.0001 (8Z,11Z)-eicosadienoyl-CoA + 0.0001 (8Z,11Z,14Z,17Z)-eicosatetraenoyl-CoA + 0.0001 (9E)-octadecenoyl-CoA + 0.0001 (9E)-tetradecenoyl-CoA + 0.0001 (9Z,12Z,15Z,18Z)-tetracosatetraenoyl-CoA + 0.0001 (9Z,12Z,15Z,18Z,21Z)-tetracosapentaenoyl-CoA + 0.0001 10,13,16,19-docosatetraenoyl-CoA + 0.0001 10,13,16-docosatrienoyl-CoA + 0.0001 12,15,18,21-tetracosatetraenoyl-CoA + 0.0001 13,16,19-docosatrienoyl-CoA + 0.0001 5-tetradecenoyl-CoA + 0.0288 7-hexadecenoyl-CoA + 0.0001 9-eicosenoyl-CoA + 0.0001 9-heptadecenoyl-CoA + 0.0544 arachidonyl-CoA + 0.0241 cis-vaccenoyl-CoA + 0.0091 dihomo-gamma-linolenoyl-CoA + 0.0001 docosanoyl-CoA + 0.0001 eicosanoyl-CoA + 0.0048 gamma-linolenoyl-CoA + 0.0001 heneicosanoyl-CoA + 0.0001 heptadecanoyl-CoA + 0.0001 hexacosanoyl-CoA + 0.0001 hexacosenoyl-CoA + 0.0001 lauroyl-CoA + 0.0031 linolenoyl-CoA + 0.16 linoleoyl-CoA + 0.0174 myristoyl-CoA + 0.0001 nonadecanoyl-CoA + 0.2632 oleoyl-CoA + 0.0001 palmitoleoyl-CoA + 0.27 palmitoyl-CoA + 0.0001 pentadecanoyl-CoA + 0.118 stearoyl-CoA + 0.0001 tetracosanoyl-CoA + 0.0001 tricosanoyl-CoA + 0.0001 tridecanoyl-CoA → acyl-CoA-CL pool in the cytosol. HMR_0545, no gene assigned.
- 0.0001 (10Z)-heptadecenoyl-CoA + 0.0001 (11Z)-docosenoyl-CoA + 0.0001 (11Z)-eicosenoyl-CoA + 0.0001 (11Z,14Z)-eicosadienoyl-CoA + 0.0001 (11Z,14Z,17Z)-eicosatrienoyl-CoA + 0.0001 (13Z)-docosenoyl-CoA + 0.0001 (13Z)-eicosenoyl-CoA + 0.0001 (13Z)-octadecenoyl-CoA + 0.0001 (13Z,16Z)-docosadienoyl-CoA + 0.0001 (15Z)-tetracosenoyl-CoA + 0.0016 (4Z,7Z,10Z,13Z,16Z)-docosapentaenoyl-CoA + 0.0081 (4Z,7Z,10Z,13Z,16Z,19Z)-docosahexaenoyl-CoA + 0.0001 (5Z,8Z,11Z)-eicosatrienoyl-CoA + 0.0003 (5Z,8Z,11Z,14Z,17Z)-eicosapentaenoyl-CoA + 0.0001 (6Z,9Z)-octadecadienoyl-CoA + 0.0025 (6Z,9Z,12Z,15Z)-octadecatetraenoyl-CoA + 0.0001 (6Z,9Z,12Z,15Z,18Z)-tetracosapentaenoyl-CoA + 0.0001 (6Z,9Z,12Z,15Z,18Z,21Z)-tetracosahexaenoyl-CoA + 0.0001 (7Z)-octadecenoyl-CoA + 0.0001 (7Z)-tetradecenoyl-CoA + 0.0032 (7Z,10Z,13Z,16Z)-docosatetraenoyl-CoA + 0.0018 (7Z,10Z,13Z,16Z,19Z)-docosapentaenoyl-CoA + 0.0001 (8Z,11Z)-eicosadienoyl-CoA + 0.0001 (8Z,11Z,14Z,17Z)-eicosatetraenoyl-CoA + 0.0001 (9E)-octadecenoyl-CoA + 0.0001 (9E)-tetradecenoyl-CoA + 0.0001 (9Z,12Z,15Z,18Z)-tetracosatetraenoyl-CoA + 0.0001 (9Z,12Z,15Z,18Z,21Z)-tetracosapentaenoyl-CoA + 0.0001 10,13,16,19-docosatetraenoyl-CoA + 0.0001 10,13,16-docosatrienoyl-CoA + 0.0001 12,15,18,21-tetracosatetraenoyl-CoA + 0.0001 13,16,19-docosatrienoyl-CoA + 0.0001 5-tetradecenoyl-CoA + 0.0229 7-hexadecenoyl-CoA + 0.0001 9-eicosenoyl-CoA + 0.0001 9-heptadecenoyl-CoA + 0.0521 arachidonyl-CoA + 0.0217 cis-vaccenoyl-CoA + 0.0023 dihomo-gamma-linolenoyl-CoA + 0.0001 docosanoyl-CoA + 0.0001 eicosanoyl-CoA + 0.003 gamma-linolenoyl-CoA + 0.0001 heneicosanoyl-CoA + 0.0001 heptadecanoyl-CoA + 0.0001 hexacosanoyl-CoA + 0.0001 hexacosenoyl-CoA + 0.0001 lauroyl-CoA + 0.0119 linolenoyl-CoA + 0.281 linoleoyl-CoA + 0.0024 myristoyl-CoA + 0.0001 nonadecanoyl-CoA + 0.4226 oleoyl-CoA + 0.0001 palmitoleoyl-CoA + 0.12 palmitoyl-CoA + 0.0001 pentadecanoyl-CoA + 0.0384 stearoyl-CoA + 0.0001 tetracosanoyl-CoA + 0.0001 tricosanoyl-CoA + 0.0001 tridecanoyl-CoA → acyl-CoA-LD-TG2 pool in the cytosol. HMR_0546, no gene assigned.
- 0.0001 (10Z)-heptadecenoyl-CoA + 0.0001 (11Z)-docosenoyl-CoA + 0.0001 (11Z)-eicosenoyl-CoA + 0.0001 (11Z,14Z)-eicosadienoyl-CoA + 0.0001 (11Z,14Z,17Z)-eicosatrienoyl-CoA + 0.0001 (13Z)-docosenoyl-CoA + 0.0001 (13Z)-eicosenoyl-CoA + 0.0001 (13Z)-octadecenoyl-CoA + 0.0001 (13Z,16Z)-docosadienoyl-CoA + 0.0001 (15Z)-tetracosenoyl-CoA + 0.0011 (4Z,7Z,10Z,13Z,16Z)-docosapentaenoyl-CoA + 0.0221 (4Z,7Z,10Z,13Z,16Z,19Z)-docosahexaenoyl-CoA + 0.0001 (5Z,8Z,11Z)-eicosatrienoyl-CoA + 0.0035 (5Z,8Z,11Z,14Z,17Z)-eicosapentaenoyl-CoA + 0.0001 (6Z,9Z)-octadecadienoyl-CoA + 0.0026 (6Z,9Z,12Z,15Z)-octadecatetraenoyl-CoA + 0.0001 (6Z,9Z,12Z,15Z,18Z)-tetracosapentaenoyl-CoA + 0.0001 (6Z,9Z,12Z,15Z,18Z,21Z)-tetracosahexaenoyl-CoA + 0.0001 (7Z)-octadecenoyl-CoA + 0.0001 (7Z)-tetradecenoyl-CoA + 0.0022 (7Z,10Z,13Z,16Z)-docosatetraenoyl-CoA + 0.0038 (7Z,10Z,13Z,16Z,19Z)-docosapentaenoyl-CoA + 0.0001 (8Z,11Z)-eicosadienoyl-CoA + 0.0001 (8Z,11Z,14Z,17Z)-eicosatetraenoyl-CoA + 0.0001 (9E)-octadecenoyl-CoA + 0.0001 (9E)-tetradecenoyl-CoA + 0.0001 (9Z,12Z,15Z,18Z)-tetracosatetraenoyl-CoA + 0.0001 (9Z,12Z,15Z,18Z,21Z)-tetracosapentaenoyl-CoA + 0.0001 10,13,16,19-docosatetraenoyl-CoA + 0.0001 10,13,16-docosatrienoyl-CoA + 0.0001 12,15,18,21-tetracosatetraenoyl-CoA + 0.0001 13,16,19-docosatrienoyl-CoA + 0.0001 5-tetradecenoyl-CoA + 0.014 7-hexadecenoyl-CoA + 0.0001 9-eicosenoyl-CoA + 0.0001 9-heptadecenoyl-CoA + 0.0264 arachidonyl-CoA + 0.0194 cis-vaccenoyl-CoA + 0.0141 dihomo-gamma-linolenoyl-CoA + 0.0001 docosanoyl-CoA + 0.0001 eicosanoyl-CoA + 0.0081 gamma-linolenoyl-CoA + 0.0001 heneicosanoyl-CoA + 0.0001 heptadecanoyl-CoA + 0.0001 hexacosanoyl-CoA + 0.0001 hexacosenoyl-CoA + 0.0001 lauroyl-CoA + 0.0023 linolenoyl-CoA + 0.278 linoleoyl-CoA + 0.003 myristoyl-CoA + 0.0001 nonadecanoyl-CoA + 0.4519 oleoyl-CoA + 0.0001 palmitoleoyl-CoA + 0.0849 palmitoyl-CoA + 0.0001 pentadecanoyl-CoA + 0.0584 stearoyl-CoA + 0.0001 tetracosanoyl-CoA + 0.0001 tricosanoyl-CoA + 0.0001 tridecanoyl-CoA → acyl-CoA-LD-TG3 pool in the cytosol. HMR_0547, no gene assigned.
- 0.0005 (10Z)-heptadecenoyl-CoA + 0.0005 (11Z)-docosenoyl-CoA + 0.0005 (11Z)-eicosenoyl-CoA + 0.0005 (11Z,14Z)-eicosadienoyl-CoA + 0.0005 (11Z,14Z,17Z)-eicosatrienoyl-CoA + 0.0005 (13Z)-docosenoyl-CoA + 0.0005 (13Z)-eicosenoyl-CoA + 0.0005 (13Z)-octadecenoyl-CoA + 0.0005 (13Z,16Z)-docosadienoyl-CoA + 0.0005 (15Z)-tetracosenoyl-CoA + 0.0039 (4Z,7Z,10Z,13Z,16Z)-docosapentaenoyl-CoA + 0.0252 (4Z,7Z,10Z,13Z,16Z,19Z)-docosahexaenoyl-CoA + 0.0005 (5Z,8Z,11Z)-eicosatrienoyl-CoA + 0.0109 (5Z,8Z,11Z,14Z,17Z)-eicosapentaenoyl-CoA + 0.0005 (6Z,9Z)-octadecadienoyl-CoA + 0.0026 (6Z,9Z,12Z,15Z)-octadecatetraenoyl-CoA + 0.0005 (6Z,9Z,12Z,15Z,18Z)-tetracosapentaenoyl-CoA + 0.0005 (6Z,9Z,12Z,15Z,18Z,21Z)-tetracosahexaenoyl-CoA + 0.0005 (7Z)-octadecenoyl-CoA + 0.0005 (7Z)-tetradecenoyl-CoA + 0.0011 (7Z,10Z,13Z,16Z)-docosatetraenoyl-CoA + 0.0056 (7Z,10Z,13Z,16Z,19Z)-docosapentaenoyl-CoA + 0.0005 (8Z,11Z)-eicosadienoyl-CoA + 0.0178 (8Z,11Z,14Z,17Z)-eicosatetraenoyl-CoA + 0.0005 (9E)-octadecenoyl-CoA + 0.0005 (9E)-tetradecenoyl-CoA + 0.0005 (9Z,12Z,15Z,18Z)-tetracosatetraenoyl-CoA + 0.0005 (9Z,12Z,15Z,18Z,21Z)-tetracosapentaenoyl-CoA + 0.0005 10,13,16,19-docosatetraenoyl-CoA + 0.0005 10,13,16-docosatrienoyl-CoA + 0.0005 12,15,18,21-tetracosatetraenoyl-CoA + 0.0005 13,16,19-docosatrienoyl-CoA + 0.0005 5-tetradecenoyl-CoA + 0.0105 7-hexadecenoyl-CoA + 0.0005 9-eicosenoyl-CoA + 0.0005 9-heptadecenoyl-CoA + 0.0709 arachidonyl-CoA + 0.0271 cis-vaccenoyl-CoA + 0.0228 dihomo-gamma-linolenoyl-CoA + 0.0005 docosanoyl-CoA + 0.0005 eicosanoyl-CoA + 0.0036 gamma-linolenoyl-CoA + 0.0005 heneicosanoyl-CoA + 0.0005 heptadecanoyl-CoA + 0.0005 hexacosanoyl-CoA + 0.0005 hexacosenoyl-CoA + 0.0005 lauroyl-CoA + 0.0047 linolenoyl-CoA + 0.2479 linoleoyl-CoA + 0.0054 myristoyl-CoA + 0.0005 nonadecanoyl-CoA + 0.1143 oleoyl-CoA + 0.0005 palmitoleoyl-CoA + 0.2781 palmitoyl-CoA + 0.0005 pentadecanoyl-CoA + 0.1271 stearoyl-CoA + 0.0005 tetracosanoyl-CoA + 0.0005 tricosanoyl-CoA + 0.0005 tridecanoyl-CoA → acyl-CoA-LD-PC pool in the cytosol. HMR_0548, no gene assigned.
- 0.0005 (10Z)-heptadecenoyl-CoA + 0.0005 (11Z)-docosenoyl-CoA + 0.0005 (11Z)-eicosenoyl-CoA + 0.0005 (11Z,14Z)-eicosadienoyl-CoA + 0.0005 (11Z,14Z,17Z)-eicosatrienoyl-CoA + 0.0005 (13Z)-docosenoyl-CoA + 0.0005 (13Z)-eicosenoyl-CoA + 0.0005 (13Z)-octadecenoyl-CoA + 0.0005 (13Z,16Z)-docosadienoyl-CoA + 0.0005 (15Z)-tetracosenoyl-CoA + 0.0052 (4Z,7Z,10Z,13Z,16Z)-docosapentaenoyl-CoA + 0.0459 (4Z,7Z,10Z,13Z,16Z,19Z)-docosahexaenoyl-CoA + 0.0005 (5Z,8Z,11Z)-eicosatrienoyl-CoA + 0.0221 (5Z,8Z,11Z,14Z,17Z)-eicosapentaenoyl-CoA + 0.0005 (6Z,9Z)-octadecadienoyl-CoA + 0.0025 (6Z,9Z,12Z,15Z)-octadecatetraenoyl-CoA + 0.0005 (6Z,9Z,12Z,15Z,18Z)-tetracosapentaenoyl-CoA + 0.0005 (6Z,9Z,12Z,15Z,18Z,21Z)-tetracosahexaenoyl-CoA + 0.0005 (7Z)-octadecenoyl-CoA + 0.0005 (7Z)-tetradecenoyl-CoA + 0.0007 (7Z,10Z,13Z,16Z)-docosatetraenoyl-CoA + 0.0067 (7Z,10Z,13Z,16Z,19Z)-docosapentaenoyl-CoA + 0.0005 (8Z,11Z)-eicosadienoyl-CoA + 0.0163 (8Z,11Z,14Z,17Z)-eicosatetraenoyl-CoA + 0.0005 (9E)-octadecenoyl-CoA + 0.0005 (9E)-tetradecenoyl-CoA + 0.0005 (9Z,12Z,15Z,18Z)-tetracosatetraenoyl-CoA + 0.0005 (9Z,12Z,15Z,18Z,21Z)-tetracosapentaenoyl-CoA + 0.0005 10,13,16,19-docosatetraenoyl-CoA + 0.0005 10,13,16-docosatrienoyl-CoA + 0.0005 12,15,18,21-tetracosatetraenoyl-CoA + 0.0005 13,16,19-docosatrienoyl-CoA + 0.0005 5-tetradecenoyl-CoA + 0.0327 7-hexadecenoyl-CoA + 0.0005 9-eicosenoyl-CoA + 0.0005 9-heptadecenoyl-CoA + 0.2125 arachidonyl-CoA + 0.0285 cis-vaccenoyl-CoA + 0.0411 dihomo-gamma-linolenoyl-CoA + 0.0005 docosanoyl-CoA + 0.0005 eicosanoyl-CoA + 0.0011 gamma-linolenoyl-CoA + 0.0005 heneicosanoyl-CoA + 0.0005 heptadecanoyl-CoA + 0.0005 hexacosanoyl-CoA + 0.0005 hexacosenoyl-CoA + 0.0005 lauroyl-CoA + 0.0166 linolenoyl-CoA + 0.1312 linoleoyl-CoA + 0.0319 myristoyl-CoA + 0.0005 nonadecanoyl-CoA + 0.0619 oleoyl-CoA + 0.0005 palmitoleoyl-CoA + 0.1243 palmitoyl-CoA + 0.0005 pentadecanoyl-CoA + 0.1983 stearoyl-CoA + 0.0005 tetracosanoyl-CoA + 0.0005 tricosanoyl-CoA + 0.0005 tridecanoyl-CoA → acyl-CoA-LD-PE pool in the cytosol. HMR_0549, no gene assigned.
- 0.0005 (10Z)-heptadecenoyl-CoA + 0.0005 (11Z)-docosenoyl-CoA + 0.0005 (11Z)-eicosenoyl-CoA + 0.0005 (11Z,14Z)-eicosadienoyl-CoA + 0.0005 (11Z,14Z,17Z)-eicosatrienoyl-CoA + 0.0005 (13Z)-docosenoyl-CoA + 0.0005 (13Z)-eicosenoyl-CoA + 0.0005 (13Z)-octadecenoyl-CoA + 0.0005 (13Z,16Z)-docosadienoyl-CoA + 0.0005 (15Z)-tetracosenoyl-CoA + 0.0055 (4Z,7Z,10Z,13Z,16Z)-docosapentaenoyl-CoA + 0.0931 (4Z,7Z,10Z,13Z,16Z,19Z)-docosahexaenoyl-CoA + 0.0005 (5Z,8Z,11Z)-eicosatrienoyl-CoA + 0.0286 (5Z,8Z,11Z,14Z,17Z)-eicosapentaenoyl-CoA + 0.0005 (6Z,9Z)-octadecadienoyl-CoA + 0.0025 (6Z,9Z,12Z,15Z)-octadecatetraenoyl-CoA + 0.0005 (6Z,9Z,12Z,15Z,18Z)-tetracosapentaenoyl-CoA + 0.0005 (6Z,9Z,12Z,15Z,18Z,21Z)-tetracosahexaenoyl-CoA + 0.0005 (7Z)-octadecenoyl-CoA + 0.0005 (7Z)-tetradecenoyl-CoA + 0.0043 (7Z,10Z,13Z,16Z)-docosatetraenoyl-CoA + 0.0329 (7Z,10Z,13Z,16Z,19Z)-docosapentaenoyl-CoA + 0.0005 (8Z,11Z)-eicosadienoyl-CoA + 0.0174 (8Z,11Z,14Z,17Z)-eicosatetraenoyl-CoA + 0.0005 (9E)-octadecenoyl-CoA + 0.0005 (9E)-tetradecenoyl-CoA + 0.0005 (9Z,12Z,15Z,18Z)-tetracosatetraenoyl-CoA + 0.0005 (9Z,12Z,15Z,18Z,21Z)-tetracosapentaenoyl-CoA + 0.0005 10,13,16,19-docosatetraenoyl-CoA + 0.0005 10,13,16-docosatrienoyl-CoA + 0.0005 12,15,18,21-tetracosatetraenoyl-CoA + 0.0005 13,16,19-docosatrienoyl-CoA + 0.0005 5-tetradecenoyl-CoA + 0.0058 7-hexadecenoyl-CoA + 0.0005 9-eicosenoyl-CoA + 0.0005 9-heptadecenoyl-CoA + 0.2005 arachidonyl-CoA + 0.0131 cis-vaccenoyl-CoA + 0.0089 dihomo-gamma-linolenoyl-CoA + 0.0005 docosanoyl-CoA + 0.0005 eicosanoyl-CoA + 0.0011 gamma-linolenoyl-CoA + 0.0005 heneicosanoyl-CoA + 0.0005 heptadecanoyl-CoA + 0.0005 hexacosanoyl-CoA + 0.0005 hexacosenoyl-CoA + 0.0005 lauroyl-CoA + 0.0035 linolenoyl-CoA + 0.0177 linoleoyl-CoA + 0.0055 myristoyl-CoA + 0.0005 nonadecanoyl-CoA + 0.0323 oleoyl-CoA + 0.0005 palmitoleoyl-CoA + 0.0337 palmitoyl-CoA + 0.0005 pentadecanoyl-CoA + 0.4731 stearoyl-CoA + 0.0005 tetracosanoyl-CoA + 0.0005 tricosanoyl-CoA + 0.0005 tridecanoyl-CoA → acyl-CoA-LD-PS pool in the cytosol. HMR_0550, no gene assigned.
- 0.0005 (10Z)-heptadecenoyl-CoA + 0.0005 (11Z)-docosenoyl-CoA + 0.0005 (11Z)-eicosenoyl-CoA + 0.0005 (11Z,14Z)-eicosadienoyl-CoA + 0.0005 (11Z,14Z,17Z)-eicosatrienoyl-CoA + 0.0005 (13Z)-docosenoyl-CoA + 0.0005 (13Z)-eicosenoyl-CoA + 0.0005 (13Z)-octadecenoyl-CoA + 0.0005 (13Z,16Z)-docosadienoyl-CoA + 0.0005 (15Z)-tetracosenoyl-CoA + 0.0124 (4Z,7Z,10Z,13Z,16Z)-docosapentaenoyl-CoA + 0.0269 (4Z,7Z,10Z,13Z,16Z,19Z)-docosahexaenoyl-CoA + 0.0005 (5Z,8Z,11Z)-eicosatrienoyl-CoA + 0.0043 (5Z,8Z,11Z,14Z,17Z)-eicosapentaenoyl-CoA + 0.0005 (6Z,9Z)-octadecadienoyl-CoA + 0.0027 (6Z,9Z,12Z,15Z)-octadecatetraenoyl-CoA + 0.0005 (6Z,9Z,12Z,15Z,18Z)-tetracosapentaenoyl-CoA + 0.0005 (6Z,9Z,12Z,15Z,18Z,21Z)-tetracosahexaenoyl-CoA + 0.0005 (7Z)-octadecenoyl-CoA + 0.0005 (7Z)-tetradecenoyl-CoA + 0.0031 (7Z,10Z,13Z,16Z)-docosatetraenoyl-CoA + 0.0101 (7Z,10Z,13Z,16Z,19Z)-docosapentaenoyl-CoA + 0.0005 (8Z,11Z)-eicosadienoyl-CoA + 0.0179 (8Z,11Z,14Z,17Z)-eicosatetraenoyl-CoA + 0.0005 (9E)-octadecenoyl-CoA + 0.0005 (9E)-tetradecenoyl-CoA + 0.0005 (9Z,12Z,15Z,18Z)-tetracosatetraenoyl-CoA + 0.0005 (9Z,12Z,15Z,18Z,21Z)-tetracosapentaenoyl-CoA + 0.0005 10,13,16,19-docosatetraenoyl-CoA + 0.0005 10,13,16-docosatrienoyl-CoA + 0.0005 12,15,18,21-tetracosatetraenoyl-CoA + 0.0005 13,16,19-docosatrienoyl-CoA + 0.0005 5-tetradecenoyl-CoA + 0.0053 7-hexadecenoyl-CoA + 0.0005 9-eicosenoyl-CoA + 0.0005 9-heptadecenoyl-CoA + 0.2118 arachidonyl-CoA + 0.0266 cis-vaccenoyl-CoA + 0.0228 dihomo-gamma-linolenoyl-CoA + 0.0005 docosanoyl-CoA + 0.0005 eicosanoyl-CoA + 0.0012 gamma-linolenoyl-CoA + 0.0005 heneicosanoyl-CoA + 0.0005 heptadecanoyl-CoA + 0.0005 hexacosanoyl-CoA + 0.0005 hexacosenoyl-CoA + 0.0005 lauroyl-CoA + 0.0019 linolenoyl-CoA + 0.0678 linoleoyl-CoA + 0.0056 myristoyl-CoA + 0.0005 nonadecanoyl-CoA + 0.136 oleoyl-CoA + 0.0005 palmitoleoyl-CoA + 0.0678 palmitoyl-CoA + 0.0005 pentadecanoyl-CoA + 0.3553 stearoyl-CoA + 0.0005 tetracosanoyl-CoA + 0.0005 tricosanoyl-CoA + 0.0005 tridecanoyl-CoA → acyl-CoA-LD-PI pool in the cytosol. HMR_0551, no gene assigned.
- 0.0001 (10Z)-heptadecenoyl-CoA + 0.0001 (11Z)-docosenoyl-CoA + 0.0001 (11Z)-eicosenoyl-CoA + 0.0001 (11Z,14Z)-eicosadienoyl-CoA + 0.0001 (11Z,14Z,17Z)-eicosatrienoyl-CoA + 0.0001 (13Z)-docosenoyl-CoA + 0.0001 (13Z)-eicosenoyl-CoA + 0.0001 (13Z)-octadecenoyl-CoA + 0.0001 (13Z,16Z)-docosadienoyl-CoA + 0.0001 (15Z)-tetracosenoyl-CoA + 0.0016 (4Z,7Z,10Z,13Z,16Z)-docosapentaenoyl-CoA + 0.0081 (4Z,7Z,10Z,13Z,16Z,19Z)-docosahexaenoyl-CoA + 0.0001 (5Z,8Z,11Z)-eicosatrienoyl-CoA + 0.0003 (5Z,8Z,11Z,14Z,17Z)-eicosapentaenoyl-CoA + 0.0001 (6Z,9Z)-octadecadienoyl-CoA + 0.0025 (6Z,9Z,12Z,15Z)-octadecatetraenoyl-CoA + 0.0001 (6Z,9Z,12Z,15Z,18Z)-tetracosapentaenoyl-CoA + 0.0001 (6Z,9Z,12Z,15Z,18Z,21Z)-tetracosahexaenoyl-CoA + 0.0001 (7Z)-octadecenoyl-CoA + 0.0001 (7Z)-tetradecenoyl-CoA + 0.0032 (7Z,10Z,13Z,16Z)-docosatetraenoyl-CoA + 0.0018 (7Z,10Z,13Z,16Z,19Z)-docosapentaenoyl-CoA + 0.0001 (8Z,11Z)-eicosadienoyl-CoA + 0.0001 (8Z,11Z,14Z,17Z)-eicosatetraenoyl-CoA + 0.0001 (9E)-octadecenoyl-CoA + 0.0001 (9E)-tetradecenoyl-CoA + 0.0001 (9Z,12Z,15Z,18Z)-tetracosatetraenoyl-CoA + 0.0001 (9Z,12Z,15Z,18Z,21Z)-tetracosapentaenoyl-CoA + 0.0001 10,13,16,19-docosatetraenoyl-CoA + 0.0001 10,13,16-docosatrienoyl-CoA + 0.0001 12,15,18,21-tetracosatetraenoyl-CoA + 0.0001 13,16,19-docosatrienoyl-CoA + 0.0001 5-tetradecenoyl-CoA + 0.0229 7-hexadecenoyl-CoA + 0.0001 9-eicosenoyl-CoA + 0.0001 9-heptadecenoyl-CoA + 0.0521 arachidonyl-CoA + 0.0217 cis-vaccenoyl-CoA + 0.0023 dihomo-gamma-linolenoyl-CoA + 0.0001 docosanoyl-CoA + 0.0001 eicosanoyl-CoA + 0.003 gamma-linolenoyl-CoA + 0.0001 heneicosanoyl-CoA + 0.0001 heptadecanoyl-CoA + 0.0001 hexacosanoyl-CoA + 0.0001 hexacosenoyl-CoA + 0.0001 lauroyl-CoA + 0.0119 linolenoyl-CoA + 0.281 linoleoyl-CoA + 0.0024 myristoyl-CoA + 0.0001 nonadecanoyl-CoA + 0.4226 oleoyl-CoA + 0.0001 palmitoleoyl-CoA + 0.12 palmitoyl-CoA + 0.0001 pentadecanoyl-CoA + 0.0384 stearoyl-CoA + 0.0001 tetracosanoyl-CoA + 0.0001 tricosanoyl-CoA + 0.0001 tridecanoyl-CoA → acyl-CoA-bile-PC pool in the cytosol. HMR_0553, no gene assigned.
- 0.0005 1-acylglycerol-3P-10,13,16,19-doco + 0.0005 1-acylglycerol-3P-10,13,16-docosa + 0.0005 1-acylglycerol-3P-10-heptade + 0.0005 1-acylglycerol-3P-11,14,17-eico + 0.0005 1-acylglycerol-3P-11,14-eicosa + 0.0005 1-acylglycerol-3P-11-docose + 0.0005 1-acylglycerol-3P-11-eico + 0.0005 1-acylglycerol-3P-12,15,18,21-tetra + 0.0005 1-acylglycerol-3P-13,16,19-doco + 0.0005 1-acylglycerol-3P-13,16-docosa + 0.0005 1-acylglycerol-3P-13-docose + 0.0005 1-acylglycerol-3P-13-eicose + 0.0005 1-acylglycerol-3P-13-octade + 0.0005 1-acylglycerol-3P-15-tetra + 0.0269 1-acylglycerol-3P-4,7,10,13,16,19-doco + 0.0124 1-acylglycerol-3P-4,7,10,13,16-docosa + 0.0043 1-acylglycerol-3P-5,8,11,14,17-eico + 0.0005 1-acylglycerol-3P-5,8,11-eico + 0.0005 1-acylglycerol-3P-5-tetrade + 0.0005 1-acylglycerol-3P-6,9,12,15,18,21-tetra + 0.0005 1-acylglycerol-3P-6,9,12,15,18-tetraco + 0.0027 1-acylglycerol-3P-6,9,12,15-octa + 0.0005 1-acylglycerol-3P-6,9-octa + 0.0101 1-acylglycerol-3P-7,10,13,16,19-docosa + 0.0031 1-acylglycerol-3P-7,10,13,16-docosa + 0.0053 1-acylglycerol-3P-7-hexade + 0.0005 1-acylglycerol-3P-7-octade + 0.0005 1-acylglycerol-3P-7-tetrade + 0.0179 1-acylglycerol-3P-8,11,14,17-eico + 0.0005 1-acylglycerol-3P-8,11-eico + 0.0005 1-acylglycerol-3P-9,12,15,18,21-tetra + 0.0005 1-acylglycerol-3P-9,12,15,18-tetraco + 0.0005 1-acylglycerol-3P-9-eicose + 0.0005 1-acylglycerol-3P-9-heptade + 0.0005 1-acylglycerol-3P-9-octade + 0.0005 1-acylglycerol-3P-9-tetrade + 0.2118 1-acylglycerol-3P-arach + 0.0266 1-acylglycerol-3P-cis-vac + 0.0228 1-acylglycerol-3P-dihomo-gamma + 0.0005 1-acylglycerol-3P-docosa + 0.0005 1-acylglycerol-3P-eico + 0.0012 1-acylglycerol-3P-gamma-lin + 0.0005 1-acylglycerol-3P-heneico + 0.0005 1-acylglycerol-3P-heptade + 0.0005 1-acylglycerol-3P-hexacosa + 0.0005 1-acylglycerol-3P-hexecose + 0.0005 1-acylglycerol-3P-laur + 0.0678 1-acylglycerol-3P-lin + 0.0019 1-acylglycerol-3P-linolen + 0.0056 1-acylglycerol-3P-myrist + 0.0005 1-acylglycerol-3P-nanode + 0.136 1-acylglycerol-3P-ol + 0.0678 1-acylglycerol-3P-palm + 0.0005 1-acylglycerol-3P-palmn + 0.0005 1-acylglycerol-3P-pentade + 0.3553 1-acylglycerol-3P-stea + 0.0005 1-acylglycerol-3P-tetraco + 0.0005 1-acylglycerol-3P-trico + 0.0005 1-acylglycerol-3P-tridec → 1-acylglycerol-3P-LD-PI pool in the cytosol. HMR_0559, no gene assigned.
- 0.002 1-acylglycerol-3P-10,13,16,19-doco + 0.002 1-acylglycerol-3P-10,13,16-docosa + 0.002 1-acylglycerol-3P-10-heptade + 0.002 1-acylglycerol-3P-11,14,17-eico + 0.002 1-acylglycerol-3P-11,14-eicosa + 0.002 1-acylglycerol-3P-11-docose + 0.002 1-acylglycerol-3P-11-eico + 0.002 1-acylglycerol-3P-12,15,18,21-tetra + 0.002 1-acylglycerol-3P-13,16,19-doco + 0.002 1-acylglycerol-3P-13,16-docosa + 0.002 1-acylglycerol-3P-13-docose + 0.002 1-acylglycerol-3P-13-eicose + 0.002 1-acylglycerol-3P-13-octade + 0.002 1-acylglycerol-3P-15-tetra + 0.003 1-acylglycerol-3P-4,7,10,13,16,19-doco + 0.002 1-acylglycerol-3P-4,7,10,13,16-docosa + 0.0068 1-acylglycerol-3P-5,8,11,14,17-eico + 0.002 1-acylglycerol-3P-5,8,11-eico + 0.002 1-acylglycerol-3P-5-tetrade + 0.002 1-acylglycerol-3P-6,9,12,15,18,21-tetra + 0.002 1-acylglycerol-3P-6,9,12,15,18-tetraco + 0.002 1-acylglycerol-3P-6,9,12,15-octa + 0.002 1-acylglycerol-3P-6,9-octa + 0.002 1-acylglycerol-3P-7,10,13,16,19-docosa + 0.002 1-acylglycerol-3P-7,10,13,16-docosa + 0.0358 1-acylglycerol-3P-7-hexade + 0.002 1-acylglycerol-3P-7-octade + 0.002 1-acylglycerol-3P-7-tetrade + 0.002 1-acylglycerol-3P-8,11,14,17-eico + 0.002 1-acylglycerol-3P-8,11-eico + 0.002 1-acylglycerol-3P-9,12,15,18,21-tetra + 0.002 1-acylglycerol-3P-9,12,15,18-tetraco + 0.002 1-acylglycerol-3P-9-eicose + 0.002 1-acylglycerol-3P-9-heptade + 0.002 1-acylglycerol-3P-9-octade + 0.002 1-acylglycerol-3P-9-tetrade + 0.0136 1-acylglycerol-3P-arach + 0.0453 1-acylglycerol-3P-cis-vac + 0.002 1-acylglycerol-3P-dihomo-gamma + 0.002 1-acylglycerol-3P-docosa + 0.002 1-acylglycerol-3P-eico + 0.002 1-acylglycerol-3P-gamma-lin + 0.002 1-acylglycerol-3P-heneico + 0.002 1-acylglycerol-3P-heptade + 0.002 1-acylglycerol-3P-hexacosa + 0.002 1-acylglycerol-3P-hexecose + 0.002 1-acylglycerol-3P-laur + 0.025 1-acylglycerol-3P-lin + 0.0075 1-acylglycerol-3P-linolen + 0.011 1-acylglycerol-3P-myrist + 0.002 1-acylglycerol-3P-nanode + 0.061 1-acylglycerol-3P-ol + 0.557 1-acylglycerol-3P-palm + 0.002 1-acylglycerol-3P-palmn + 0.002 1-acylglycerol-3P-pentade + 0.138 1-acylglycerol-3P-stea + 0.002 1-acylglycerol-3P-tetraco + 0.002 1-acylglycerol-3P-trico + 0.002 1-acylglycerol-3P-tridec → 1-acylglycerol-3P-LD-SM pool in the cytosol. HMR_0560, no gene assigned.
- 0.0001 1-acylglycerol-3P-10,13,16,19-doco + 0.0001 1-acylglycerol-3P-10,13,16-docosa + 0.0001 1-acylglycerol-3P-10-heptade + 0.0001 1-acylglycerol-3P-11,14,17-eico + 0.0001 1-acylglycerol-3P-11,14-eicosa + 0.0001 1-acylglycerol-3P-11-docose + 0.0001 1-acylglycerol-3P-11-eico + 0.0001 1-acylglycerol-3P-12,15,18,21-tetra + 0.0001 1-acylglycerol-3P-13,16,19-doco + 0.0001 1-acylglycerol-3P-13,16-docosa + 0.0001 1-acylglycerol-3P-13-docose + 0.0001 1-acylglycerol-3P-13-eicose + 0.0001 1-acylglycerol-3P-13-octade + 0.0001 1-acylglycerol-3P-15-tetra + 0.0081 1-acylglycerol-3P-4,7,10,13,16,19-doco + 0.0016 1-acylglycerol-3P-4,7,10,13,16-docosa + 0.0003 1-acylglycerol-3P-5,8,11,14,17-eico + 0.0001 1-acylglycerol-3P-5,8,11-eico + 0.0001 1-acylglycerol-3P-5-tetrade + 0.0001 1-acylglycerol-3P-6,9,12,15,18,21-tetra + 0.0001 1-acylglycerol-3P-6,9,12,15,18-tetraco + 0.0025 1-acylglycerol-3P-6,9,12,15-octa + 0.0001 1-acylglycerol-3P-6,9-octa + 0.0018 1-acylglycerol-3P-7,10,13,16,19-docosa + 0.0032 1-acylglycerol-3P-7,10,13,16-docosa + 0.0229 1-acylglycerol-3P-7-hexade + 0.0001 1-acylglycerol-3P-7-octade + 0.0001 1-acylglycerol-3P-7-tetrade + 0.0001 1-acylglycerol-3P-8,11,14,17-eico + 0.0001 1-acylglycerol-3P-8,11-eico + 0.0001 1-acylglycerol-3P-9,12,15,18,21-tetra + 0.0001 1-acylglycerol-3P-9,12,15,18-tetraco + 0.0001 1-acylglycerol-3P-9-eicose + 0.0001 1-acylglycerol-3P-9-heptade + 0.0001 1-acylglycerol-3P-9-octade + 0.0001 1-acylglycerol-3P-9-tetrade + 0.0521 1-acylglycerol-3P-arach + 0.0217 1-acylglycerol-3P-cis-vac + 0.0023 1-acylglycerol-3P-dihomo-gamma + 0.0001 1-acylglycerol-3P-docosa + 0.0001 1-acylglycerol-3P-eico + 0.003 1-acylglycerol-3P-gamma-lin + 0.0001 1-acylglycerol-3P-heneico + 0.0001 1-acylglycerol-3P-heptade + 0.0001 1-acylglycerol-3P-hexacosa + 0.0001 1-acylglycerol-3P-hexecose + 0.0001 1-acylglycerol-3P-laur + 0.281 1-acylglycerol-3P-lin + 0.0119 1-acylglycerol-3P-linolen + 0.0024 1-acylglycerol-3P-myrist + 0.0001 1-acylglycerol-3P-nanode + 0.4226 1-acylglycerol-3P-ol + 0.12 1-acylglycerol-3P-palm + 0.0001 1-acylglycerol-3P-palmn + 0.0001 1-acylglycerol-3P-pentade + 0.0384 1-acylglycerol-3P-stea + 0.0001 1-acylglycerol-3P-tetraco + 0.0001 1-acylglycerol-3P-trico + 0.0001 1-acylglycerol-3P-tridec → 1-acylglycerol-3P-bile-PC pool in the cytosol. HMR_0561, no gene assigned.
- LDL remnant → 25 2-lysolecithin pool + apoB100 + 110 CDP-diacylglycerol-LD-PI pool + 425 PC-LD pool + 30 PE-LD pool + 160 SM pool in the lysosome. HMR_5238, no gene assigned.
- chylomicron remnant [lysosome] → 2-lysolecithin pool [lysosome] + apoB48 [lysosome] + apoE [lysosome] + 2 cholesterol [lysosome] + 3 cholesterol-ester pool [lysosome] + PC-LD pool [lysosome] + PE-LD pool [lysosome] + PI pool [lysosome] + PS-LD pool [lysosome] + SM pool [cytosol] + 90 TAG-LD pool [lysosome]. HMR_5247, no gene assigned.
- 0.19 1,2-diacylglycerol-LD-TAG pool + 0.0014 1-acyl-PE pool + 0.0024 1-radyl-2-acyl-sn-glycero-3-phosphocholine + 0.0006 2-lysolecithin pool + 0.005 cholesterol + 0.34 cholesterol-ester pool + 0.005 fatty acid-LD-TG1 pool + 0.0008 O-1-alk-1-enyl-2-acyl-sn-glycero-3-phosphoethanolamine + 0.0092 PC-LD pool + 0.0034 PE-LD pool + 0.0016 PI pool + 0.0002 PS-LD pool + 0.0004 SM pool + 0.44 TAG-LD pool → lipid droplet in the cytosol. HMR_0031, encoded by PLIN3 or PLIN2 or PLIN4 or BSCL2 or FITM2.
- lipid droplet → pmet_HMR_0032 in the cytosol. (arm), encoded by PRKACA or PRKACB or PPP1CA or PPP1CC or PPP1CB.
- 0.00050186 prot_P17612 [extracellular] + pmet_HMR_0032 [cytosol] → 0.19 1,2-diacylglycerol-LD-TAG pool [cytosol] + 0.0014 1-acyl-PE pool [cytosol] + 0.0024 1-radyl-2-acyl-sn-glycero-3-phosphocholine [cytosol] + 0.0006 2-lysolecithin pool [cytosol] + 0.005 cholesterol [cytosol] + 0.34 cholesterol-ester pool [cytosol] + 0.005 fatty acid-LD-TG1 pool [cytosol] + 0.0008 O-1-alk-1-enyl-2-acyl-sn-glycero-3-phosphoethanolamine [cytosol] + 0.0092 PC-LD pool [cytosol] + 0.0034 PE-LD pool [cytosol] + 0.0016 PI pool [cytosol] + 0.0002 PS-LD pool [cytosol] + 0.0004 SM pool [cytosol] + 0.44 TAG-LD pool [cytosol]. (No1), encoded by PRKACA.
- 0.00050186 prot_P22694 [extracellular] + pmet_HMR_0032 [cytosol] → 0.19 1,2-diacylglycerol-LD-TAG pool [cytosol] + 0.0014 1-acyl-PE pool [cytosol] + 0.0024 1-radyl-2-acyl-sn-glycero-3-phosphocholine [cytosol] + 0.0006 2-lysolecithin pool [cytosol] + 0.005 cholesterol [cytosol] + 0.34 cholesterol-ester pool [cytosol] + 0.005 fatty acid-LD-TG1 pool [cytosol] + 0.0008 O-1-alk-1-enyl-2-acyl-sn-glycero-3-phosphoethanolamine [cytosol] + 0.0092 PC-LD pool [cytosol] + 0.0034 PE-LD pool [cytosol] + 0.0016 PI pool [cytosol] + 0.0002 PS-LD pool [cytosol] + 0.0004 SM pool [cytosol] + 0.44 TAG-LD pool [cytosol]. (No2), encoded by PRKACB.
- 1.634e-06 prot_P62136 [extracellular] + pmet_HMR_0032 [cytosol] → 0.19 1,2-diacylglycerol-LD-TAG pool [cytosol] + 0.0014 1-acyl-PE pool [cytosol] + 0.0024 1-radyl-2-acyl-sn-glycero-3-phosphocholine [cytosol] + 0.0006 2-lysolecithin pool [cytosol] + 0.005 cholesterol [cytosol] + 0.34 cholesterol-ester pool [cytosol] + 0.005 fatty acid-LD-TG1 pool [cytosol] + 0.0008 O-1-alk-1-enyl-2-acyl-sn-glycero-3-phosphoethanolamine [cytosol] + 0.0092 PC-LD pool [cytosol] + 0.0034 PE-LD pool [cytosol] + 0.0016 PI pool [cytosol] + 0.0002 PS-LD pool [cytosol] + 0.0004 SM pool [cytosol] + 0.44 TAG-LD pool [cytosol]. (No3), encoded by PPP1CA.
- 1.634e-06 prot_P36873 [extracellular] + pmet_HMR_0032 [cytosol] → 0.19 1,2-diacylglycerol-LD-TAG pool [cytosol] + 0.0014 1-acyl-PE pool [cytosol] + 0.0024 1-radyl-2-acyl-sn-glycero-3-phosphocholine [cytosol] + 0.0006 2-lysolecithin pool [cytosol] + 0.005 cholesterol [cytosol] + 0.34 cholesterol-ester pool [cytosol] + 0.005 fatty acid-LD-TG1 pool [cytosol] + 0.0008 O-1-alk-1-enyl-2-acyl-sn-glycero-3-phosphoethanolamine [cytosol] + 0.0092 PC-LD pool [cytosol] + 0.0034 PE-LD pool [cytosol] + 0.0016 PI pool [cytosol] + 0.0002 PS-LD pool [cytosol] + 0.0004 SM pool [cytosol] + 0.44 TAG-LD pool [cytosol]. (No4), encoded by PPP1CC.
- 1.634e-06 prot_P62140 [extracellular] + pmet_HMR_0032 [cytosol] → 0.19 1,2-diacylglycerol-LD-TAG pool [cytosol] + 0.0014 1-acyl-PE pool [cytosol] + 0.0024 1-radyl-2-acyl-sn-glycero-3-phosphocholine [cytosol] + 0.0006 2-lysolecithin pool [cytosol] + 0.005 cholesterol [cytosol] + 0.34 cholesterol-ester pool [cytosol] + 0.005 fatty acid-LD-TG1 pool [cytosol] + 0.0008 O-1-alk-1-enyl-2-acyl-sn-glycero-3-phosphoethanolamine [cytosol] + 0.0092 PC-LD pool [cytosol] + 0.0034 PE-LD pool [cytosol] + 0.0016 PI pool [cytosol] + 0.0002 PS-LD pool [cytosol] + 0.0004 SM pool [cytosol] + 0.44 TAG-LD pool [cytosol]. (No5), encoded by PPP1CB.
- 0.0778 alanine + 0.0531 arginine + 0.0373 asparagine + 0.0547 aspartate + 0.014 cysteine + 0.0778 glutamate + 0.0442 glutamine + 0.0697 glycine + 0.0205 histidine + 0.0502 isoleucine + 0.095 leucine + 0.0716 lysine + 0.023 methionine + 0.0363 phenylalanine + 0.0499 proline + 0.0679 serine + 0.0526 threonine + 0.0096 tryptophan + 0.0274 tyrosine + 0.0674 valine → protein pool in the cytosol. HMR_10016, no gene assigned.
- 0.41 choline + CTP + 0.38 ethanolamine + 0.1 inositol + 0.11 serine + phosphatidate → CMP + PPi + phosphatidyl pool in the cytosol. HMR_10018, no gene assigned.
- 0.004256 (S)-dihydroorotate + 0.001372 2,3-bisphospho-D-glycerate + 0.002171 3-phospho-D-glycerate + 0.002548 3-phosphoserine + 0.000168 acetyl-CoA + 0.003295 ADP + 0.004615 AKG + 0.040409 alanine + 0.000243 AMP + 0.001476 arginine + 0.001245 asparagine + 0.086401 aspartate + 0.027057 ATP + 0.003381 citrate + 0.023369 CoA + 0.005194 CTP + 0.000486 cysteine + 0.000214 dCMP + 0.009415 DHAP + 0.008772 fructose-1,6-bisphosphate + 0.000562 fructose-6-phosphate + 0.002808 fumarate + 0.000816 GAP + 0.000174 GDP + 0.003908 glucose-6-phosphate + 0.36912 glutamate + 0.099753 glutamine + 0.021499 glycine + 0.000104 GMP + 0.017868 GSH + 0.000104 GSSG + 0.00392 GTP + 0.002374 histidine + 0.000185 isocitrate + 0.010185 isoleucine + 0.010185 leucine + 0.00293 lysine + 0.008043 malate + 0.0037 methionine + 0.002907 NAD+ + 0.000434 NADH + 0.000162 NADP+ + 0.000376 NADPH + 0.004864 phenylalanine + 0.010237 phenylpyruvate + 0.007133 proline + 0.034017 pyruvate + 0.000162 ribose-5-phosphate + 0.028134 serine + 0.038748 threonine + 0.001042 tryptophan + 0.005431 tyrosine + 0.00077 UDP + 0.00883 UDP-glucose + 0.000567 UDP-glucuronate + 0.051926 UDP-N-acetylglucosamine + 0.010208 UTP + 0.008761 valine → metabolite pool in the cytosol. HMR_10020, no gene assigned.
- 0.0005 1-acylglycerol-3P-10,13,16,19-doco + 0.0005 1-acylglycerol-3P-10,13,16-docosa + 0.0005 1-acylglycerol-3P-10-heptade + 0.0005 1-acylglycerol-3P-11,14,17-eico + 0.0005 1-acylglycerol-3P-11,14-eicosa + 0.0005 1-acylglycerol-3P-11-docose + 0.0005 1-acylglycerol-3P-11-eico + 0.0005 1-acylglycerol-3P-12,15,18,21-tetra + 0.0005 1-acylglycerol-3P-13,16,19-doco + 0.0005 1-acylglycerol-3P-13,16-docosa + 0.0005 1-acylglycerol-3P-13-docose + 0.0005 1-acylglycerol-3P-13-eicose + 0.0005 1-acylglycerol-3P-13-octade + 0.0005 1-acylglycerol-3P-15-tetra + 0.0252 1-acylglycerol-3P-4,7,10,13,16,19-doco + 0.0039 1-acylglycerol-3P-4,7,10,13,16-docosa + 0.0109 1-acylglycerol-3P-5,8,11,14,17-eico + 0.0005 1-acylglycerol-3P-5,8,11-eico + 0.0005 1-acylglycerol-3P-5-tetrade + 0.0005 1-acylglycerol-3P-6,9,12,15,18,21-tetra + 0.0005 1-acylglycerol-3P-6,9,12,15,18-tetraco + 0.0026 1-acylglycerol-3P-6,9,12,15-octa + 0.0005 1-acylglycerol-3P-6,9-octa + 0.0056 1-acylglycerol-3P-7,10,13,16,19-docosa + 0.0011 1-acylglycerol-3P-7,10,13,16-docosa + 0.0105 1-acylglycerol-3P-7-hexade + 0.0005 1-acylglycerol-3P-7-octade + 0.0005 1-acylglycerol-3P-7-tetrade + 0.0178 1-acylglycerol-3P-8,11,14,17-eico + 0.0005 1-acylglycerol-3P-8,11-eico + 0.0005 1-acylglycerol-3P-9,12,15,18,21-tetra + 0.0005 1-acylglycerol-3P-9,12,15,18-tetraco + 0.0005 1-acylglycerol-3P-9-eicose + 0.0005 1-acylglycerol-3P-9-heptade + 0.0005 1-acylglycerol-3P-9-octade + 0.0005 1-acylglycerol-3P-9-tetrade + 0.0709 1-acylglycerol-3P-arach + 0.0271 1-acylglycerol-3P-cis-vac + 0.0228 1-acylglycerol-3P-dihomo-gamma + 0.0005 1-acylglycerol-3P-docosa + 0.0005 1-acylglycerol-3P-eico + 0.0036 1-acylglycerol-3P-gamma-lin + 0.0005 1-acylglycerol-3P-heneico + 0.0005 1-acylglycerol-3P-heptade + 0.0005 1-acylglycerol-3P-hexacosa + 0.0005 1-acylglycerol-3P-hexecose + 0.0005 1-acylglycerol-3P-laur + 0.2479 1-acylglycerol-3P-lin + 0.0047 1-acylglycerol-3P-linolen + 0.0054 1-acylglycerol-3P-myrist + 0.0005 1-acylglycerol-3P-nanode + 0.1143 1-acylglycerol-3P-ol + 0.2781 1-acylglycerol-3P-palm + 0.0005 1-acylglycerol-3P-palmn + 0.0005 1-acylglycerol-3P-pentade + 0.1271 1-acylglycerol-3P-stea + 0.0005 1-acylglycerol-3P-tetraco + 0.0005 1-acylglycerol-3P-trico + 0.0005 1-acylglycerol-3P-tridec → 1-acylglycerol-3P-LD-PC pool in the cytosol. HMR_0556, no gene assigned.
- fatty acid-LD-TG2 pool → 0.0001 (10Z)-heptadecenoic acid + 0.0001 (11Z,14Z)-eicosadienoic acid + 0.0001 (11Z,14Z,17Z)-eicosatrienoic acid + 0.0001 (13Z)-eicosenoic acid + 0.0001 (13Z)-octadecenoic acid + 0.0001 (13Z,16Z)-docosadienoic acid + 0.0016 (4Z,7Z,10Z,13Z,16Z)-DPA + 0.0001 (6Z,9Z)-octadecadienoic acid + 0.0001 (6Z,9Z,12Z,15Z,18Z)-TPA + 0.0001 (6Z,9Z,12Z,15Z,18Z,21Z)-THA + 0.0001 (7Z)-octadecenoic acid + 0.0001 (7Z)-tetradecenoic acid + 0.0001 (9E)-tetradecenoic acid + 0.0001 (9Z,12Z,15Z,18Z)-TTA + 0.0001 (9Z,12Z,15Z,18Z,21Z)-TPA + 0.0001 10,13,16,19-docosatetraenoic acid + 0.0001 10,13,16-docosatriynoic acid + 0.0001 12,15,18,21-tetracosatetraenoic acid + 0.0001 13,16,19-docosatrienoic acid + 0.0001 7-palmitoleic acid + 0.0001 8,11-eicosadienoic acid + 0.0001 9-eicosenoic acid + 0.0001 9-heptadecylenic acid + 0.0032 adrenic acid + 0.0521 arachidonate + 0.0001 behenic acid + 0.0001 cerotic acid + 0.0001 cis-cetoleic acid + 0.0001 cis-erucic acid + 0.0001 cis-gondoic acid + 0.0217 cis-vaccenic acid + 0.0081 DHA + 0.0023 dihomo-gamma-linolenate + 0.0018 DPA + 0.0001 eicosanoate + 0.0001 elaidate + 0.0003 EPA + 0.003 gamma-linolenate + 0.0001 henicosanoic acid + 0.0001 lauric acid + 0.0001 lignocerate + 0.281 linoleate + 0.0119 linolenate + 0.0001 margaric acid + 0.0001 mead acid + 0.0024 myristic acid + 0.0001 nervonic acid + 0.0001 nonadecylic acid + 0.4226 oleate + 0.0001 omega-3-arachidonic acid + 0.12 palmitate + 0.0229 palmitolate + 0.0001 pentadecylic acid + 0.0001 physeteric acid + 0.0384 stearate + 0.0025 stearidonic acid + 0.0001 tricosanoic acid + 0.0001 tridecylic acid + 0.0001 ximenic acid in the cytosol. HMR_0686, no gene assigned.
- 0.0005 (10Z)-heptadecenoic acid + 0.0005 (11Z,14Z)-eicosadienoic acid + 0.0005 (11Z,14Z,17Z)-eicosatrienoic acid + 0.0005 (13Z)-eicosenoic acid + 0.0005 (13Z)-octadecenoic acid + 0.0005 (13Z,16Z)-docosadienoic acid + 0.0039 (4Z,7Z,10Z,13Z,16Z)-DPA + 0.0005 (6Z,9Z)-octadecadienoic acid + 0.0005 (6Z,9Z,12Z,15Z,18Z)-TPA + 0.0005 (6Z,9Z,12Z,15Z,18Z,21Z)-THA + 0.0005 (7Z)-octadecenoic acid + 0.0005 (7Z)-tetradecenoic acid + 0.0005 (9E)-tetradecenoic acid + 0.0005 (9Z,12Z,15Z,18Z)-TTA + 0.0005 (9Z,12Z,15Z,18Z,21Z)-TPA + 0.0005 10,13,16,19-docosatetraenoic acid + 0.0005 10,13,16-docosatriynoic acid + 0.0005 12,15,18,21-tetracosatetraenoic acid + 0.0005 13,16,19-docosatrienoic acid + 0.0005 7-palmitoleic acid + 0.0005 8,11-eicosadienoic acid + 0.0005 9-eicosenoic acid + 0.0005 9-heptadecylenic acid + 0.0011 adrenic acid + 0.0709 arachidonate + 0.0005 behenic acid + 0.0005 cerotic acid + 0.0005 cis-cetoleic acid + 0.0005 cis-erucic acid + 0.0005 cis-gondoic acid + 0.0271 cis-vaccenic acid + 0.0252 DHA + 0.0228 dihomo-gamma-linolenate + 0.0056 DPA + 0.0005 eicosanoate + 0.0005 elaidate + 0.0109 EPA + 0.0036 gamma-linolenate + 0.0005 henicosanoic acid + 0.0005 lauric acid + 0.0005 lignocerate + 0.2479 linoleate + 0.0047 linolenate + 0.0005 margaric acid + 0.0005 mead acid + 0.0054 myristic acid + 0.0005 nervonic acid + 0.0005 nonadecylic acid + 0.1143 oleate + 0.0178 omega-3-arachidonic acid + 0.2781 palmitate + 0.0105 palmitolate + 0.0005 pentadecylic acid + 0.0005 physeteric acid + 0.1271 stearate + 0.0026 stearidonic acid + 0.0005 tricosanoic acid + 0.0005 tridecylic acid + 0.0005 ximenic acid → fatty acid-LD-PC pool in the cytosol. (reversible), no gene assigned.
- fatty acid-LD-PC pool → 0.0005 (10Z)-heptadecenoic acid + 0.0005 (11Z,14Z)-eicosadienoic acid + 0.0005 (11Z,14Z,17Z)-eicosatrienoic acid + 0.0005 (13Z)-eicosenoic acid + 0.0005 (13Z)-octadecenoic acid + 0.0005 (13Z,16Z)-docosadienoic acid + 0.0039 (4Z,7Z,10Z,13Z,16Z)-DPA + 0.0005 (6Z,9Z)-octadecadienoic acid + 0.0005 (6Z,9Z,12Z,15Z,18Z)-TPA + 0.0005 (6Z,9Z,12Z,15Z,18Z,21Z)-THA + 0.0005 (7Z)-octadecenoic acid + 0.0005 (7Z)-tetradecenoic acid + 0.0005 (9E)-tetradecenoic acid + 0.0005 (9Z,12Z,15Z,18Z)-TTA + 0.0005 (9Z,12Z,15Z,18Z,21Z)-TPA + 0.0005 10,13,16,19-docosatetraenoic acid + 0.0005 10,13,16-docosatriynoic acid + 0.0005 12,15,18,21-tetracosatetraenoic acid + 0.0005 13,16,19-docosatrienoic acid + 0.0005 7-palmitoleic acid + 0.0005 8,11-eicosadienoic acid + 0.0005 9-eicosenoic acid + 0.0005 9-heptadecylenic acid + 0.0011 adrenic acid + 0.0709 arachidonate + 0.0005 behenic acid + 0.0005 cerotic acid + 0.0005 cis-cetoleic acid + 0.0005 cis-erucic acid + 0.0005 cis-gondoic acid + 0.0271 cis-vaccenic acid + 0.0252 DHA + 0.0228 dihomo-gamma-linolenate + 0.0056 DPA + 0.0005 eicosanoate + 0.0005 elaidate + 0.0109 EPA + 0.0036 gamma-linolenate + 0.0005 henicosanoic acid + 0.0005 lauric acid + 0.0005 lignocerate + 0.2479 linoleate + 0.0047 linolenate + 0.0005 margaric acid + 0.0005 mead acid + 0.0054 myristic acid + 0.0005 nervonic acid + 0.0005 nonadecylic acid + 0.1143 oleate + 0.0178 omega-3-arachidonic acid + 0.2781 palmitate + 0.0105 palmitolate + 0.0005 pentadecylic acid + 0.0005 physeteric acid + 0.1271 stearate + 0.0026 stearidonic acid + 0.0005 tricosanoic acid + 0.0005 tridecylic acid + 0.0005 ximenic acid in the cytosol. HMR_0688, no gene assigned.
- H2O + 3 palmitate + sn-glycerol-3-phosphate + 0.27 stearate → Pi + fatty acid pool in the cytosol. HMR_10019, no gene assigned.
- 1-acylglycerol-VLDL pool + H2O → pmet_HMR_0010 in the cytosol. (arm), encoded by MGLL or ABHD12 or ABHD6.
- 0.00024582 prot_Q99685 [extracellular] + pmet_HMR_0010 [cytosol] → fatty acid-LD-TG1 pool [cytosol] + glycerol [cytosol]. (No1), encoded by MGLL.
- 0.00024582 prot_Q8N2K0 [extracellular] + pmet_HMR_0010 [cytosol] → fatty acid-LD-TG1 pool [cytosol] + glycerol [cytosol]. (No2), encoded by ABHD12.
- 0.00024582 prot_Q9BV23 [extracellular] + pmet_HMR_0010 [cytosol] → fatty acid-LD-TG1 pool [cytosol] + glycerol [cytosol]. (No3), encoded by ABHD6.

Genes: PLIN3, PLIN2, PLIN4, BSCL2, FITM2, MGLL, ABHD12, ABHD6, PRKACA, PRKACB, PPP1CA, PPP1CC, PPP1CB